consensus_com (YunliEricHsieh/IMIC): Reactions with no subsystem (part 10 of 34)
Organism: an organism or community that the file does not name
8999 reactions and 2728 genes.

1941. R08774
   S-Adenosyl-L-methionine + 2-Polyprenyl-6-methoxy-1,4-benzoquinone-c0 => H+ + S-Adenosyl-L-homocysteine + 2-Polyprenyl-3-methyl-6-methoxy-1,4-benzoquinone-c0  (c 2)
   Genes: PP4_40060

1942. R08781
   S-Adenosyl-L-methionine + 2-Polyprenyl-3-methyl-5-hydroxy-6-methoxy-1,4-benzoquinone-c0 => H+ + S-Adenosyl-L-homocysteine + Q-c0  (c 2)
   Genes: PP4_07250 or PP4_26520

1943. D-glucose:ubiquinone oxidoreductase
   beta-D-Glucose-c0 + Q-c0 => QH2-c0 + Gluconolactone-c0  (c 2)
   Genes: PP4_09940 or PP4_21570 or PP4_22620 or PP4_30900

1944. D-glucose:ubiquinone oxidoreductase
   alpha-D-Glucose-c0 + Q-c0 => QH2-c0 + Gluconolactone-c0  (c 2)
   Genes: PP4_33760

1945. thiC (gene name)
   S-Adenosyl-L-methionine + 5-amino-1-(5-phospho-D-ribosyl)imidazole => 2 H+ + 5'-Deoxyadenosine-c0 + 4-Amino-2-methyl-5-phosphomethylpyrimidine + Formate + CO-c0 + L-Methionine  (c 2)
   Genes: PP4_44370

1946. quercetin:oxygen 2,3-oxidoreductase (decyclizing)
   2-Protocatechoylphloroglucinolcarboxylate-c0 + CO-c0 => H+ + Quercetin-c0 + O2  (c 2)
   Genes: PP4_26820

1947. quercetin:oxygen 2,3-oxidoreductase (decyclizing)
   H+ + Quercetin-c0 + O2 => 2-Protocatechoylphloroglucinolcarboxylate-c0 + CO-c0  (c 2)

1948. Methionine g lyase
   L-Methionine + H2O => 2-Oxobutanoate + Methanethiol + Ammonium  (c 2)
   Genes: none (spontaneous)

1949. O-succinylhomoserine lyase (methanethiol)
   Methanethiol + O-Succinyl-L-homoserine => H+ + Succinate + L-Methionine  (c 2)
   Genes: PP4_17010

1950. Methionine oxidation (spontaneous)
   Hydrogen peroxide + L-Methionine => L-Methionine Sulfoxide + H2O  (c 2)
   Genes: none (spontaneous)

1951. Methionine oxidation 2 (spontaneous)
   Hydrogen peroxide + L-Methionine => L-methionine-R-sulfoxide + H2O  (c 2)
   Genes: (PP4_03660 and PP4_05460) or (PP4_03660 and PP4_51320) or (PP4_03660 and PP4_52900) or (PP4_05460 and PP4_39070) or (PP4_39070 and PP4_51320) or (PP4_39070 and PP4_52900)

1952. L-methionine-R-sulfoxide reductase
   L-methionine-R-sulfoxide + Reduced thioredoxin => Oxidized thioredoxin + L-Methionine + H2O  (c 2)
   Genes: PP4_50890 or PP4_50900 or PP4_51750

1953. L-Methionine:tRNAMet ligase (AMP-forming)
   ATP + L-Methionine + tRNA(Met)-c0 => H+ + Diphosphate + AMP + L-Methionyl-tRNA-c0  (c 2)
   Genes: PP4_19190 and PP4_19200

1954. L-Methionine:tRNAMet ligase (AMP-forming)
   H+ + Diphosphate + AMP + L-Methionyl-tRNA-c0 => ATP + L-Methionine + tRNA(Met)-c0  (c 2)
   Genes: PP4_19190 and PP4_19200

1955. L-methionine methanethiol-lyase
   L-Methionine => 2-Aminobut-2-enoate-c0 + Methanethiol  (c 2)
   Genes: PP4_34460

1956. 2-Aminobut-2-enoate aminohydrolase (spontaneous)
   2-Aminobut-2-enoate-c0 + H2O => 2-Oxobutanoate + Ammonium  (c 2)
   Genes: PP4_34460

1957. L-methionine methanethiol-lyase
   2-Aminobut-2-enoate-c0 + Methanethiol => L-Methionine  (c 2)
   Genes: PP4_34460

1958. L-methionine:oxidized-thioredoxin S-oxidoreductase_c
   trdox-c0 + L-Methionine + H2O => L-Methionine S-oxide + Reduced thioredoxin  (c 2)
   Genes: PP4_40930

1959. L-methionine:oxidized-thioredoxin S-oxidoreductase_c
   L-Methionine S-oxide + Reduced thioredoxin => trdox-c0 + L-Methionine + H2O  (c 2)
   Genes: PP4_11230

1960. 2'-Deoxyribonucleoside diphosphate:oxidized-thioredoxin 2'-oxidoreductase
   trdox-c0 + H2O + 2'-Deoxyribonucleoside diphosphate-c0 => Reduced thioredoxin + Ribonucleoside diphosphate-c0  (c 2)

1961. 2'-Deoxyribonucleoside diphosphate:oxidized-thioredoxin 2'-oxidoreductase
   Reduced thioredoxin + Ribonucleoside diphosphate-c0 => trdox-c0 + H2O + 2'-Deoxyribonucleoside diphosphate-c0  (c 2)

1962. L-methionine:thioredoxin-disulfide S-oxidoreductase [L-methionine (R)-S-oxide-forming]_c
   trdox-c0 + L-Methionine + H2O => L-methionine-R-sulfoxide + Reduced thioredoxin  (c 2)
   Genes: PP4_36970

1963. L-methionine:thioredoxin-disulfide S-oxidoreductase [L-methionine (R)-S-oxide-forming]_c
   L-methionine-R-sulfoxide + Reduced thioredoxin => trdox-c0 + L-Methionine + H2O  (c 2)
   Genes: PP4_20600

1964. peptide-methionine:thioredoxin-disulfide S-oxidoreductase_c
   trdox-c0 + H2O + Peptide-L-methionine => Reduced thioredoxin + Peptide-L-methionine (R)-S-oxide  (c 2)
   Genes: PP4_21750 and PP4_47700 and PP4_09290 and PP4_47690

1965. peptide-methionine:thioredoxin-disulfide S-oxidoreductase_c
   Reduced thioredoxin + Peptide-L-methionine (R)-S-oxide => trdox-c0 + H2O + Peptide-L-methionine  (c 2)
   Genes: PP4_44900

1966. Phosphoadenylyl-sulfate reductase (thioredoxin)
   3'-Phosphoadenylyl sulfate + Reduced thioredoxin => 2 H+ + Adenosine 3',5'-bisphosphate + Sulfite + Oxidized thioredoxin  (c 2)
   Genes: PP4_10240 or PP4_34910 or (PP4_34910 and PP4_51180)

1967. Ribonucleoside-diphosphate reductase (ADP)
   ADP + Reduced thioredoxin => Oxidized thioredoxin + DADP + H2O  (c 2)
   Genes: PP4_10240

1968. Deoxyadenylate kinase
   ADP + DADP => ATP + DAMP  (c 2)
   Genes: PP4_53030

1969. 5'-nucleotidase (dAMP)
   DAMP + H2O => Deoxyadenosine + Phosphate  (c 2)
   Genes: PP4_02800 or PP4_19590 or PP4_41480

1970. Deoxyadenosine kinase
   ATP + Deoxyadenosine => H+ + ADP + DAMP  (c 2)
   Genes: PP4_36550

1971. Deoxyadenosine:orthophosphate ribosyltransferase
   Deoxyadenosine + Phosphate => 2-Deoxy-D-ribose 1-phosphate + Adenine  (c 2)
   Genes: PP4_32620

1972. Purine-nucleoside phosphorylase (Deoxyinosine)
   2-Deoxy-D-ribose 1-phosphate + Hypoxanthine => Phosphate + Deoxyinosine  (c 2)
   Genes: PP4_32770 or PP4_34090

1973. Thymidine phosphorylase
   2-Deoxy-D-ribose 1-phosphate + Thymine => Thymidine + Phosphate  (c 2)
   Genes: PP4_46960

1974. Thymidine phosphorylase
   Thymidine + Phosphate => 2-Deoxy-D-ribose 1-phosphate + Thymine  (c 2)
   Genes: PP4_52060

1975. Deoxyguanosine:orthophosphate ribosyltransferase
   2-Deoxy-D-ribose 1-phosphate + Guanine => Deoxyguanosine + Phosphate  (c 2)
   Genes: PP4_41180

1976. Deoxyguanosine kinase
   ATP + Deoxyguanosine => H+ + ADP + DGMP  (c 2)
   Genes: PP4_04000 or PP4_06350 or PP4_09610 or PP4_10960 or PP4_17880 or PP4_21210 or PP4_26700 or PP4_33980 or PP4_37510 or PP4_38490 or PP4_46030

1977. 5'-nucleotidase (dGMP)
   DGMP + H2O => Deoxyguanosine + Phosphate  (c 2)
   Genes: PP4_02800 or PP4_41480

1978. Deoxyguanosine:orthophosphate ribosyltransferase
   Deoxyguanosine + Phosphate => 2-Deoxy-D-ribose 1-phosphate + Guanine  (c 2)
   Genes: PP4_41180

1979. deoxyuridine:orthophosphate 2-deoxy-D-ribosyltransferase
   2-Deoxy-D-ribose 1-phosphate + Uracil => Deoxyuridine + Phosphate  (c 2)
   Genes: PP4_26620

1980. deoxyuridine:orthophosphate 2-deoxy-D-ribosyltransferase
   Deoxyuridine + Phosphate => 2-Deoxy-D-ribose 1-phosphate + Uracil  (c 2)
   Genes: PP4_01520 or PP4_16950 or PP4_20970 or PP4_23600 or PP4_35990

1981. 5,6-Dihydrouracil:NAD+ oxidoreductase_c
   H+ + NADH + Uracil => 5,6-dihydrouracil + NAD+  (c 2)
   Genes: PP4_41770 and PP4_40690 or PP4_38170 or PP4_43290

1982. Dihydrouracil dehydrogenase (NADP)
   NADP+ + 5,6-dihydrouracil => H+ + Uracil + NADPH  (c 2)
   Genes: PP4_17170 and PP4_17180

1983. 5,6-Dihydrouracil:NAD+ oxidoreductase_c
   5,6-dihydrouracil + NAD+ => H+ + NADH + Uracil  (c 2)
   Genes: PP4_41770 and PP4_40690 or PP4_38170 or PP4_43290

1984. tRNA-guanine:queuine tRNA-ribosyltransferase
   H+ + Guanine + tRNA queuine-c0 => Base Q-c0 + tRNA guanine-c0  (c 2)
   Genes: PP4_44150

1985. tRNA-guanine:queuine tRNA-ribosyltransferase
   Base Q-c0 + tRNA guanine-c0 => H+ + Guanine + tRNA queuine-c0  (c 2)
   Genes: PP4_44150

1986. Guanosine ribohydrolase
   beta-D-Ribofuranose-c0 + Guanine => Guanosine + H2O  (c 2)
   Genes: PP4_24910

1987. Guanosine ribohydrolase
   Guanosine + H2O => beta-D-Ribofuranose-c0 + Guanine  (c 2)
   Genes: PP4_24910

1988. Inosine ribohydrolase
   beta-D-Ribofuranose-c0 + Hypoxanthine => Inosine + H2O  (c 2)
   Genes: PP4_48150

1989. Inosine ribohydrolase
   Inosine + H2O => beta-D-Ribofuranose-c0 + Hypoxanthine  (c 2)
   Genes: PP4_43050

1990. Xanthosine ribohydrolase
   Xanthine + beta-D-Ribofuranose-c0 => Xanthosine + H2O  (c 2)
   Genes: PP4_19100

1991. Xanthosine hydrolase
   Xanthosine + H2O => D-Ribose + Xanthine  (c 2)
   Genes: PP4_36550

1992. Xanthine:oxygen oxidoreductase
   Xanthine + O2 + H2O => Urate + Hydrogen peroxide  (c 2)
   Genes: PP4_02310 or PP4_06170 or PP4_06700 or PP4_06790 or PP4_12200 or PP4_18840 or PP4_18980 or PP4_20470 or PP4_20680 or PP4_20800 or PP4_21020 or PP4_21770 or PP4_23950 or PP4_25230 or PP4_31370 or PP4_31410 or PP4_31580 or PP4_32550 or PP4_42310 or PP4_45650 or PP4_51260 or PP4_53430

1993. Xanthosine:orthophosphate ribosyltransferase
   Xanthosine + Phosphate => Alpha-D-Ribose 1-phosphate + Xanthine  (c 2)

1994. Xanthosine ribohydrolase
   Xanthosine + H2O => Xanthine + beta-D-Ribofuranose-c0  (c 2)
   Genes: PP4_19100

1995. Hypoxanthine phosphoribosyltransferase (Hypoxanthine)
   5-Phospho-alpha-D-ribose 1-diphosphate + Hypoxanthine => Diphosphate + IMP  (c 2)
   Genes: PP4_16390

1996. IMP cyclohydrolase
   IMP + H2O => 5-Formamido-1-(5-phospho-D-ribosyl)imidazole-4-carboxamide  (c 2)
   Genes: PP4_42850

1997. IMP cyclohydrolase
   5-Formamido-1-(5-phospho-D-ribosyl)imidazole-4-carboxamide => IMP + H2O  (c 2)

1998. IMP dehydrogenase
   IMP + NAD+ + H2O => H+ + NADH + Xanthosine 5'-phosphate  (c 2)
   Genes: PP4_21500

1999. 5'-nucleotidase (XMP)
   Xanthosine 5'-phosphate + H2O => Xanthosine + Phosphate  (c 2)
   Genes: PP4_02800 or PP4_41480

2000. Xanthosine-5'-phosphate:ammonia ligase (AMP-forming)
   Xanthosine 5'-phosphate + ATP + Ammonium => 3 H+ + Diphosphate + GMP + AMP  (c 2)
   Genes: PP4_22360

2001. 5'-nucleotidase (IMP)
   IMP + H2O => Inosine + Phosphate  (c 2)
   Genes: PP4_02800 or PP4_41480

2002. Hypoxanthine:oxygen oxidoreductase
   Hypoxanthine + O2 + H2O => Xanthine + Hydrogen peroxide  (c 2)
   Genes: PP4_42410

2003. Dihydrothymin dehydrogenase (NADP)
   H+ + Thymine + NADPH => NADP+ + 5,6-Dihydrothymine  (c 2)
   Genes: PP4_35980 or PP4_37140

2004. Dihydropyrimidinase (dihydrothymine)
   5,6-Dihydrothymine + H2O => H+ + 3-Ureidoisobutyrate  (c 2)
   Genes: PP4_05500

2005. Beta ureidopropionase
   2 H+ + 3-Ureidoisobutyrate + H2O => CO2 + Ammonium + L-3-Amino-isobutanoate  (c 2)
   Genes: PP4_43690

2006. 3-Ureidoisobutyrate amidohydrolase
   2 H+ + 3-Ureidoisobutyrate + H2O => CO2 + Ammonium + 3-Aminoisobutanoate-c0  (c 2)
   Genes: PP4_10990 or PP4_13930 or PP4_14690 or PP4_20670 or PP4_20990 or PP4_27490 or PP4_46580 and PP4_46570

2007. 3-Ureidoisobutyrate amidohydrolase
   2 H+ + 3-Ureidoisobutyrate + H2O => CO2 + D-3-Amino-isobutanoate-c0 + Ammonium  (c 2)
   Genes: PP4_08180 or PP4_12060 or PP4_38330

2008. Dihydrothymin dehydrogenase (NADP)
   NADP+ + 5,6-Dihydrothymine => H+ + Thymine + NADPH  (c 2)

2009. Guanylate kinase_c
   GDP + DADP => H+ + GMP + DATP  (c 2)
   Genes: PP4_25860

2010. NAD kinase (dATP)
   DATP + NAD+ => H+ + NADP+ + DADP  (c 2)
   Genes: PP4_38230

2011. nucleoside triphosphate phosphohydrolase
   DATP + H2O => H+ + DADP + Phosphate  (c 2)

2012. Nucleoside-diphosphate kinase (ATP:dADP)
   DATP + ADP => ATP + DADP  (c 2)
   Genes: PP4_48770

2013. Ribonucleoside-diphosphate reductase (GDP)
   GDP + Reduced thioredoxin => DGDP + Oxidized thioredoxin + H2O  (c 2)
   Genes: PP4_10240

2014. Deoxyguanylate kinase (dGMP:ATP)
   ADP + DGDP => ATP + DGMP  (c 2)
   Genes: PP4_26090

2015. Ribonucleoside-diphosphate reductase (UDP)
   UDP + Reduced thioredoxin => DUDP + Oxidized thioredoxin + H2O  (c 2)
   Genes: PP4_10240

2016. Hydrogen peroxide reductase (thioredoxin)
   Hydrogen peroxide + Reduced thioredoxin => Oxidized thioredoxin + 2 H2O  (c 2)
   Genes: PP4_03480

2017. 2'-Deoxyadenosine 5'-diphosphate:oxidized-thioredoxin 2'-oxidoreductase
   ADP + Reduced thioredoxin => trdox-c0 + DADP + H2O  (c 2)
   Genes: PP4_11190 and PP4_11200

2018. 2'-Deoxyguanosine 5'-diphosphate:oxidized-thioredoxin 2'-oxidoreductase
   GDP + Reduced thioredoxin => DGDP + trdox-c0 + H2O  (c 2)

2019. adenosine 3',5'-bisphosphate,sulfite:oxidized-thioredoxin oxidoreductase (3'-phosphoadenosine-5'-phosphosulfate -forming)
   3'-Phosphoadenylyl sulfate + Reduced thioredoxin => H+ + Adenosine 3',5'-bisphosphate + Sulfite + trdox-c0  (c 2)
   Genes: PP4_20950

2020. AMP,sulfite:thioredoxin-disulfide oxidoreductase(adenosine-5'-phosphosulfate-forming)
   Adenosine 5'-phosphosulfate + Reduced thioredoxin => H+ + Sulfite + AMP + trdox-c0  (c 2)
   Genes: PP4_44970

2021. O3-acetyl-L-serine:thiosulfate 2-amino-2-carboxyethyltransferase (reducing, L-cysteine-forming)
   Thiosulfate + O-Acetyl-L-serine-c0 + Reduced thioredoxin => H+ + Acetate + Sulfite + trdox-c0 + L-Cysteine  (c 2)
   Genes: PP4_02570 or PP4_33170 or PP4_33260 or PP4_33320

2022. L-Cysteine hydrogen-sulfide-lyase (deaminating; pyruvate-forming)
   L-Cysteine + H2O => H+ + Hydrogen sulfide + Pyruvate + Ammonium  (c 2)
   Genes: PP4_40660

2023. O-Acetyl-L-homoserine succinate-lyase (adding cysteine)
   L-Cysteine + O-Acetyl-L-homoserine-c0 => H+ + Acetate + Cystathionine-c0  (c 2)
   Genes: PP4_50510

2024. L-cystathionine cysteine-lyase (deaminating; 2-oxobutanoate-forming)
   Cystathionine-c0 + H2O => 2-Oxobutanoate + Ammonium + L-Cysteine  (c 2)
   Genes: PP4_41480

2025. L-cysteine hydrogen-sulfide-lyase (adding HCN)
   Hydrogen cyanide + L-Cysteine => H+ + L-3-Cyanoalanine-c0 + Hydrogen sulfide  (c 2)
   Genes: PP4_44260

2026. L-Cysteine:tRNA(Cys) ligase (AMP-forming)
   ATP + L-Cysteine + tRNA(Cys)-c0 => H+ + Diphosphate + AMP + L-Cysteinyl-tRNA(Cys)-c0  (c 2)
   Genes: PP4_29150

2027. L-Cysteine:tRNA(Cys) ligase (AMP-forming)
   H+ + Diphosphate + AMP + L-Cysteinyl-tRNA(Cys)-c0 => ATP + L-Cysteine + tRNA(Cys)-c0  (c 2)
   Genes: PP4_29150

2028. RXN-9787.c
   L-Cysteine + ThiI-L-cysteine-c0 => L-Alanine + ThiI-S-sulfanylcysteine-c0  (c 2)
   Genes: PP4_19750 or PP4_41840 or PP4_44330

2029. RXN-9788.c
   2 Reduced ferredoxin + ThiI-S-sulfanylcysteine-c0 + Adenylated-ThiS-Proteins-c0 => 2 Oxidized ferredoxin + AMP + ThiI-L-cysteine-c0 + Thiocarboxyadenylated-ThiS-Proteins-c0  (c 2)
   Genes: PP4_44220

2030. hydrogen:ferredoxin oxidoreductase_c
   Hydrogen + 2 Oxidized ferredoxin => 2 H+ + 2 Reduced ferredoxin  (c 2)
   Genes: PP4_24010 or PP4_11750 or PP4_49890 or PP4_41800 or PP4_41800 or PP4_54300 or PP4_33130 or PP4_10730 or PP4_33120 or PP4_14410 or PP4_14390 or PP4_14420 or PP4_14400 or PP4_08420 or PP4_30370 and PP4_54170 and PP4_42440 or PP4_21630

2031. Ferredoxin:NAD oxidoreductase
   H+ + 2 Reduced ferredoxin + NAD+ => NADH + 2 Oxidized ferredoxin  (c 2)
   Genes: PP4_44220

2032. (E)-4-hydroxy-3-methylbut-2-enyl-diphosphate synthase
   2 H+ + 2-C-methyl-D-erythritol 2,4-cyclodiphosphate + 2 Reduced ferredoxin => 2 Oxidized ferredoxin + 1-hydroxy-2-methyl-2-(E)-butenyl 4-diphosphate + H2O  (c 2)
   Genes: PP4_51690

2033. 1-hydroxy-2-methyl-2-(E)-butenyl 4-diphosphate reductase (ipdp)
   H+ + NADH + 1-hydroxy-2-methyl-2-(E)-butenyl 4-diphosphate => NAD+ + Isopentenyl diphosphate + H2O  (c 2)
   Genes: PP4_21110 or PP4_38440

2034. Isopentenyl-diphosphate D-isomerase
   Isopentenyl diphosphate => Dimethylallyl diphosphate  (c 2)
   Genes: PP4_39990 or PP4_46430

2035. Isopentenyl-diphosphate D-isomerase
   Dimethylallyl diphosphate => Isopentenyl diphosphate  (c 2)
   Genes: PP4_38460 and PP4_38470

2036. Undecaprenyl diphosphate synthase
   H+ + Farnesyl diphosphate + 8 Isopentenyl diphosphate => 8 Diphosphate + Undecaprenyl diphosphate  (c 2)
   Genes: PP4_06230 or PP4_25010 or PP4_39830

2037. Undecaprenyl-diphosphatase
   Undecaprenyl diphosphate + H2O => H+ + Undecaprenyl phosphate + Phosphate  (c 2)
   Genes: PP4_41720

2038. trans,trans-Farnesyl-diphosphate:isopentenyl-diphosphate farnesyltranstransferase
   Farnesyl diphosphate + Isopentenyl diphosphate => H+ + Diphosphate + Geranylgeranyl diphosphate-c0  (c 2)
   Genes: PP4_02310 or PP4_06170 or PP4_12200 or PP4_18840 or PP4_18980 or PP4_20470 or PP4_20680 or PP4_21020 or PP4_21770 or PP4_23950 or PP4_31370 or PP4_31580 or PP4_32550 or PP4_42310 or PP4_45650 or PP4_51260 or PP4_53430

2039. (2E,6E)-farnesyl-diphosphate:isopentenyl-diphosphate cistransferase (adding 8 isopentenyl units)
   trans,trans,cis-Geranylgeranyl diphosphate-c0 + 7 Isopentenyl diphosphate => 7 H+ + 7 Diphosphate + Bactoprenyl diphosphate-c0  (c 2)

2040. (E)-octaprenyl-diphosphate:isopentenyl-diphosphate octaprenyltranstransferase
   All-trans-Octaprenyl diphosphate + Isopentenyl diphosphate => H+ + Diphosphate + Solanesyl diphosphate-c0  (c 2)
   Genes: PP4_40990

2041. solanesyl-diphosphate:4-hydroxybenzoate nonaprenyltransferase
   4-Hydroxybenzoate + Solanesyl diphosphate-c0 => H+ + Diphosphate + Nonaprenyl-4-hydroxybenzoate-c0  (c 2)
   Genes: PP4_20640 or PP4_26470

2042. (2E,6E)-farnesyl-diphosphate:isopentenyl-diphosphate farnesyltranstransferase (adding 7 isopentenyl units)
   Farnesyl diphosphate + 7 Isopentenyl diphosphate => 7 H+ + 7 Diphosphate + all trans Decaprenyl diphosphate-c0  (c 2)
   Genes: PP4_17090

2043. Di-trans-poly-cis-decaprenylcistransferase
   all trans Decaprenyl diphosphate-c0 + Isopentenyl diphosphate => H+ + Diphosphate + Bactoprenyl diphosphate-c0  (c 2)
   Genes: PP4_41720

2044. geranyl-diphosphate:isopentenyl-diphosphate transtransferase (adding 7 isopentenyl units)
   Geranyl diphosphate + 7 Isopentenyl diphosphate => 7 H+ + 7 Diphosphate + Solanesyl diphosphate-c0  (c 2)

2045. ditrans,hexacis-nonaprenyl-diphosphate:isopentenyl-diphosphate
   ditrans,hexacis-Nonaprenyl diphosphate-c0 + Isopentenyl diphosphate => 3 H+ + Diphosphate + all trans Decaprenyl diphosphate-c0  (c 2)
   Genes: PP4_41720

2046. ditrans,pentacis-octaprenyl-diphosphate:isopentenyl-diphosphate
   ditrans,pentacis-Octaprenyl diphosphate-c0 + Isopentenyl diphosphate => H+ + Diphosphate + ditrans,hexacis-Nonaprenyl diphosphate-c0  (c 2)
   Genes: PP4_41720

2047. ditrans,tetracis-heptaprenyl-diphosphate:isopentenyl-diphosphate
   ditrans,tetracis-Heptaprenyl diphosphate-c0 + Isopentenyl diphosphate => H+ + Diphosphate + ditrans,pentacis-Octaprenyl diphosphate-c0  (c 2)
   Genes: PP4_02310 or PP4_06170 or PP4_12200 or PP4_18840 or PP4_18980 or PP4_20470 or PP4_20680 or PP4_21020 or PP4_21770 or PP4_23950 or PP4_27230 or PP4_31370 or PP4_31410 or PP4_31580 or PP4_32550 or PP4_42310 or PP4_45650 or PP4_48050 or PP4_51260 or PP4_51840 or PP4_53430

2048. ditrans,tricis-hexaprenyl-diphosphate:isopentenyl-diphosphate
   ditrans,tricis-Hexaprenyl diphosphate-c0 + Isopentenyl diphosphate => H+ + Diphosphate + ditrans,tetracis-Heptaprenyl diphosphate-c0  (c 2)
   Genes: PP4_41720

2049. ditrans,dicis-pentaprenyl-diphosphate:isopentenyl-diphosphate
   ditrans,dicis-Pentaprenyl diphosphate-c0 + Isopentenyl diphosphate => H+ + Diphosphate + ditrans,tricis-Hexaprenyl diphosphate-c0  (c 2)
   Genes: PP4_43860 or PP4_43870 or PP4_43890 or PP4_53470

2050. trans,trans,cis-geranylgeranyl-diphosphate:isopentenyl-diphosphate
   H+ + trans,trans,cis-Geranylgeranyl diphosphate-c0 + Isopentenyl diphosphate => Diphosphate + ditrans,dicis-Pentaprenyl diphosphate-c0  (c 2)
   Genes: PP4_04480

2051. Farnesyl diphosphate:Isopentenyl diphosphate farnesyl cistransferase_c
   Farnesyl diphosphate + Isopentenyl diphosphate => H+ + Diphosphate + trans,trans,cis-Geranylgeranyl diphosphate-c0  (c 2)
   Genes: PP4_20600

2052. isopentenyl-diphosphate:NAD(P)+ oxidoreductase
   H+ + 1-hydroxy-2-methyl-2-(E)-butenyl 4-diphosphate + NADPH => NADP+ + Isopentenyl diphosphate + H2O  (c 2)
   Genes: PP4_02310 or PP4_06170 or PP4_12200 or PP4_18840 or PP4_18980 or PP4_20470 or PP4_20680 or PP4_21020 or PP4_21770 or PP4_23950 or PP4_27230 or PP4_31370 or PP4_31410 or PP4_31580 or PP4_32550 or PP4_42310 or PP4_45650 or PP4_48050 or PP4_51260 or PP4_51840 or PP4_53430

2053. dimethyallyl diphosphate:NADP+ oxidoreductase
   H+ + 1-hydroxy-2-methyl-2-(E)-butenyl 4-diphosphate + NADPH => Dimethylallyl diphosphate + NADP+ + H2O  (c 2)
   Genes: PP4_40060

2054. rxn43581_c
   1-hydroxy-2-methyl-2-(E)-butenyl 4-diphosphate + H2O + Oxidized-flavodoxins => 2 H+ + 2-C-methyl-D-erythritol 2,4-cyclodiphosphate + Reduced-flavodoxins  (c 2)
   Genes: PP4_40210

2055. rxn43581_c
   2 H+ + 2-C-methyl-D-erythritol 2,4-cyclodiphosphate + Reduced-flavodoxins => 1-hydroxy-2-methyl-2-(E)-butenyl 4-diphosphate + H2O + Oxidized-flavodoxins  (c 2)
   Genes: PP4_40210

2056. 2C-methyl-D-erythritol 2,4 cyclodiphosphate dehydratase
   H+ + NADH + 2-C-methyl-D-erythritol 2,4-cyclodiphosphate => 1-hydroxy-2-methyl-2-(E)-butenyl 4-diphosphate + NAD+ + H2O  (c 2)
   Genes: PP4_03080 or PP4_11680 or PP4_16420 or PP4_20950 or PP4_22750 or PP4_22840 or PP4_43140 or PP4_50980

2057. GcpE protein; nuclear gene for chloroplast product
   2-C-methyl-D-erythritol 2,4-cyclodiphosphate + Protein dithiol-c0 => 1-hydroxy-2-methyl-2-(E)-butenyl 4-diphosphate + H2O + Protein disulfide-c0  (c 2)
   Genes: PP4_09940 or PP4_21570 or PP4_22620 or PP4_30900

2058. glutathione:protein-disulfide oxidoreductase
   2 Reduced glutathione + Protein disulfide-c0 => Oxidized glutathione + Protein dithiol-c0  (c 2)
   Genes: PP4_13580

2059. protein-dithiol:NADP+ oxidoreductase_c
   NADP+ + Protein dithiol-c0 => H+ + NADPH + Protein disulfide-c0  (c 2)
   Genes: PP4_45350

2060. protein-dithiol:NADP+ oxidoreductase_c
   H+ + NADPH + Protein disulfide-c0 => NADP+ + Protein dithiol-c0  (c 2)
   Genes: PP4_45350

2061. formate dehydrogenase (ferredoxin)
   H+ + CO2 + 2 Reduced ferredoxin => 2 Oxidized ferredoxin + Formate  (c 2)
   Genes: PP4_02770 or PP4_12040 and PP4_36310 or PP4_40670

2062. hydrogen:ferredoxin oxidoreductase_c
   2 H+ + 2 Reduced ferredoxin => Hydrogen + 2 Oxidized ferredoxin  (c 2)
   Genes: PP4_24010 or PP4_11750 or PP4_49890 or PP4_41800 or PP4_41800 or PP4_54300 or PP4_33130 or PP4_10730 or PP4_33120 or PP4_14410 or PP4_14390 or PP4_14420 or PP4_14400 or PP4_08420 or PP4_30370 and PP4_54170 and PP4_42440 or PP4_21630

2063. MNXR26399
   2 H+ + CO2 + 2 Reduced ferredoxin => 2 Oxidized ferredoxin + Carbon monoxide + H2O  (c 2)
   Genes: PP4_20960 or PP4_37140

2064. rxn46184_c
   H+ + CO2 + 2 Reduced ferredoxin + Methanofurans => 2 Oxidized ferredoxin + H2O + Formyl-methanofurans  (c 2)
   Genes: PP4_53960 or PP4_47040 or PP4_47050

2065. biotin synthase_c
   Dethiobiotin-c0 + 2 S-Adenosyl-L-methionine + L-Cysteine => 2 5'-Deoxyadenosine-c0 + L-Alanine + BIOT-c0 + 2 L-Methionine  (c 2)
   Genes: PP4_14800

2066. biotin:CoA ligase (AMP-forming)_c
   ATP + BIOT-c0 => Diphosphate + Biotinyl-5-AMP  (c 2)
   Genes: PP4_12690 and PP4_52260

2067. Biotinyl-5'-AMP:apo-[carboxylase] ligase (AMP-forming)_c
   Biotinyl-5-AMP + Apo-[carboxylase] => H+ + AMP + Holo-[carboxylase]-c0  (c 2)
   Genes: PP4_12690 and PP4_52260

2068. biotin-carboxyl-carrier-protein:carbon-dioxide ligase (ADP-forming)
   ATP + Carbonic acid + Holo-[carboxylase]-c0 => H+ + ADP + Phosphate + Carboxybiotin-carboxyl-carrier protein-c0  (c 2)
   Genes: PP4_06300 or PP4_16920 and PP4_38380 and PP4_41600

2069. Biotinyl-5'-AMP:apo-[carboxylase] ligase (AMP-forming)_c
   H+ + AMP + Holo-[carboxylase]-c0 => Biotinyl-5-AMP + Apo-[carboxylase]  (c 2)
   Genes: PP4_12690 and PP4_52260

2070. R02508
   L-Cysteine + O-Succinyl-L-homoserine => H+ + Succinate + Cystathionine-c0  (c 2)
   Genes: PP4_24910

2071. Cystathionine L-homocysteine-lyase (deaminating)
   Cystathionine-c0 + H2O => L-Homocysteine + Pyruvate + Ammonium  (c 2)
   Genes: PP4_08180 or PP4_19500 or PP4_38330

2072. 5-Methyltetrahydropteroyltri-L-glutamate:L-homocysteine S-methyltransferase
   L-Homocysteine + 5-Methyltetrahydropteroyltri-L-glutamate-c0 => Tetrahydropteroyltri-L-glutamate-c0 + L-Methionine  (c 2)
   Genes: PP4_34810

2073. Methyltransferase_c
   S-Adenosyl-L-methionine + Tetrahydropteroyltri-L-glutamate-c0 => H+ + S-Adenosyl-L-homocysteine + 5-Methyltetrahydropteroyltri-L-glutamate-c0  (c 2)
   Genes: PP4_41310

2074. 5-methyltetrahydropteroyltri-L-glutamate:L-selenohomocysteine Se-methyltransferase
   Selenohomocysteine-c0 + 5-Methyltetrahydropteroyltri-L-glutamate-c0 => Tetrahydropteroyltri-L-glutamate-c0 + Selenomethionine-c0  (c 2)
   Genes: PP4_44970

2075. 5-methyltetrahydropteroyltri-L-glutamate:L-selenohomocysteine Se-methyltransferase
   Tetrahydropteroyltri-L-glutamate-c0 + Selenomethionine-c0 => Selenohomocysteine-c0 + 5-Methyltetrahydropteroyltri-L-glutamate-c0  (c 2)
   Genes: PP4_01810

2076. ATP:L-selenomethione S-adenosyltransferase
   Selenomethionine-c0 + ATP + H2O => H+ + Diphosphate + Se-Adenosylselenomethionine-c0 + Phosphate  (c 2)

2077. L-homocysteine hydrogen-sulfide-lyase
   L-Homocysteine => H+ + Hydrogen sulfide + 2-Aminobut-2-enoate-c0  (c 2)

2078. Adenosylhomocysteinase
   Adenosine + L-Homocysteine => S-Adenosyl-L-homocysteine + H2O  (c 2)
   Genes: PP4_48890

2079. 2'-Deoxyuridine 5'-diphosphate:oxidized-thioredoxin 2'-oxidoreductase
   UDP + Reduced thioredoxin => DUDP + trdox-c0 + H2O  (c 2)
   Genes: PP4_11190 and PP4_11200

2080. O-acetyl-L-homoserine acetate-lyase (L-homocysteine forming)_c
   Thiosulfate + O-Acetyl-L-homoserine-c0 + Reduced thioredoxin => H+ + L-Homocysteine + Acetate + Sulfite + trdox-c0  (c 2)
   Genes: PP4_44900

2081. hydrogen peroxide reductase (thioredoxin)_c
   Hydrogen peroxide + Reduced thioredoxin => trdox-c0 + 2 H2O  (c 2)
   Genes: PP4_21950 and PP4_04640

2082. RXN-9220.c
   S-Adenosyl-L-methionine + DMKH2-6-c0 => H+ + S-Adenosyl-L-homocysteine + Menaquinol6-c0  (c 2)
   Genes: PP4_19750 or PP4_41840 or PP4_44330

2083. 5-hydroxybenzimidazole synthase
   NADH + S-Adenosyl-L-methionine + 5-amino-1-(5-phospho-D-ribosyl)imidazole => H+ + 5'-Deoxyadenosine-c0 + Formate + Ammonium + L-Methionine + NAD+ + Phosphate + 5-hydroxybenzimidazole-c0  (c 2)
   Genes: PP4_03370 or PP4_27050 or PP4_29500 or PP4_38270

2084. S-Adenosyl-L-methionine:1-precorrin-6Y C5,15-methyltransferase (C-12-decarboxylating)_c
   2 S-Adenosyl-L-methionine + Precorrin 6B-c0 => 2 H+ + 2 S-Adenosyl-L-homocysteine + CO2 + Precorrin 8-c0  (c 2)
   Genes: PP4_41770 and PP4_40690 or PP4_38170 or PP4_43290

2085. Precorrin 8X 11,12-methylmutase
   3 H+ + Precorrin 8-c0 => Hydrogenobyrinate-c0  (c 2)
   Genes: PP4_48960

2086. R05224
   2 ATP + 2 L-Glutamine + Hydrogenobyrinate-c0 + 2 H2O => 2 H+ + 2 ADP + Hydrogenobyrinate diamide-c0 + 2 L-Glutamate + 2 Phosphate  (c 2)
   Genes: PP4_07920

2087. hydrogenobyrinic-acid-a,c-diamide:cobalt cobalt-ligase (ADP-forming)
   ATP + Hydrogenobyrinate diamide-c0 + Co2+ + H2O => 5 H+ + ADP + Cob(II)yrinate diamide-c0 + Phosphate  (c 2)
   Genes: PP4_50080

2088. hydrogenobyrinic-acid-a,c-diamide:cobalt cobalt-ligase (ADP-forming)
   5 H+ + ADP + Cob(II)yrinate diamide-c0 + Phosphate => ATP + Hydrogenobyrinate diamide-c0 + Co2+ + H2O  (c 2)
   Genes: PP4_50080

2089. Precorrin 8X 11,12-methylmutase
   Hydrogenobyrinate-c0 => 3 H+ + Precorrin 8-c0  (c 2)
   Genes: PP4_48960

2090. S-adenosyl-L-methionine:(E)-prop-1-ene-1,2,3-tricarboxylate 2'-O-methyltransferase_c
   S-Adenosyl-L-methionine + trans-Aconitate => S-Adenosyl-L-homocysteine + (E)-3-(Methoxycarbonyl)pent-2-enedioate  (c 2)
   Genes: PP4_20600

2091. rxn45425_c
   S-Adenosyl-L-methionine + GTP + Donor-H2 => H+ + (8S)-3',8-cyclo-7,8-dihydroguanosine 5'-triphosphate + 5'-Deoxyadenosine-c0 + L-Methionine + Acceptor  (c 2)
   Genes: PP4_08040

2092. rxn45996_c
   (8S)-3',8-cyclo-7,8-dihydroguanosine 5'-triphosphate + H2O => Diphosphate + Precursor Z  (c 2)
   Genes: PP4_11770 or PP4_32170 or PP4_12190 or PP4_37990

2093. rxn45996_c
   Diphosphate + Precursor Z => (8S)-3',8-cyclo-7,8-dihydroguanosine 5'-triphosphate + H2O  (c 2)
   Genes: PP4_11770 or PP4_32170 or PP4_12190 or PP4_37990

2094. S-Adenosyl-L-methionine:uroporphyrin-III C-methyltransferase
   Precorrin 2-c0 + NAD+ => 2 H+ + NADH + Sirohydrochlorin  (c 2)
   Genes: PP4_48970

2095. S-Adenosyl-L-methionine:uroporphyrin-III C-methyltransferase
   Fe2+ + Sirohydrochlorin => 2 H+ + Siroheme  (c 2)
   Genes: PP4_22310

2096. R05814
   Cobalt-precorrin 8-c0 => Cobyrinate-c0  (c 2)
   Genes: PP4_09860

2097. cobyrinate:L-glutamine amido-ligase (ADP-forming)
   2 ATP + 2 L-Glutamine + Cobyrinate-c0 + 2 H2O => 2 H+ + 2 ADP + 2 L-Glutamate + Cob(II)yrinate diamide-c0 + 2 Phosphate  (c 2)
   Genes: PP4_25390 or PP4_48190

2098. GTP:mRNA guanylyltransferase
   H+ + Diphosphate + G(5')pppR-RNA-c0 => GTP + (5')ppPur-mRNA-c0  (c 2)

2099. GTP:mRNA guanylyltransferase
   GTP + (5')ppPur-mRNA-c0 => H+ + Diphosphate + G(5')pppR-RNA-c0  (c 2)
   Genes: PP4_43770

2100. R04989_c
   2-Octaprenyl-6-methoxyphenol-c0 + O2 + NADPH => H+ + 2-Octaprenyl-6-methoxy-1,4-benzoquinone-c0 + NADP+ + H2O  (c 2)
   Genes: PP4_02450 or PP4_02460 or PP4_02440

2101. 5-Hydroxyindoleacetaldehyde:NAD+ oxidoreductase
   2 H+ + NADH + 5-Hydroxyindoleacetate-c0 => 5-Hydroxyindoleacetaldehyde-c0 + NAD+ + H2O  (c 2)
   Genes: PP4_51910

2102. 5-Hydroxyindoleacetaldehyde:NAD+ oxidoreductase
   5-Hydroxyindoleacetaldehyde-c0 + NAD+ + H2O => 2 H+ + NADH + 5-Hydroxyindoleacetate-c0  (c 2)
   Genes: PP4_51910

2103. precorrin-3A,NADH:oxygen oxidoreductase (20-hydroxylating)
   2 H+ + NADH + Precorrin 3A-c0 + O2 => Precorrin 3B-c0 + NAD+ + H2O  (c 2)
   Genes: PP4_20250

2104. Cytidylate kinase (CMP)
   CDP + ADP => CMP + ATP  (c 2)
   Genes: PP4_40000

2105. CTP:phosphatidate cytidyltransferase
   CTP + 1,2-diacyl-sn-glycerol 3-phosphate-c0 => H+ + Diphosphate + CDP-diacylglycerol-c0  (c 2)
   Genes: PP4_21290

2106. CDP-diacylglycerol:L-serine 3-phosphatidyltransferase
   L-Serine + CDP-diacylglycerol-c0 => 2 H+ + CMP + ps_BS-c0  (c 2)
   Genes: PP4_16590

2107. Phsophatidyl-L-serine carboxy-lyase
   H+ + ps_BS-c0 => Phosphatidylethanolamine-c0 + CO2  (c 2)
   Genes: PP4_51080

2108. CDP-diacylglycerol:sn-glycerol-3-phosphate 3-phosphatidyltransferase
   Glycerol 3-phosphate + CDP-diacylglycerol-c0 => CMP + Phosphatidylglycerophosphate-c0  (c 2)
   Genes: PP4_25390 or PP4_48190 or PP4_53750

2109. Phosphatidylglycerophosphate phosphohydrolase
   H2O + Phosphatidylglycerophosphate-c0 => H+ + Phosphate + Phosphatidylglycerol-c0  (c 2)
   Genes: PP4_49750

2110. Phosphatidylglycerol phosphate phosphatase (Ecoli)
   H2O + Phosphatidylglycerophosphate-c0 => H+ + Phosphate + Phospatidylglycerol (Ecoli)-c0  (c 2)
   Genes: PP4_49750

2111. CDP-diacylglycerol:sn-glycerol-3-phosphate 3-phosphatidyltransferase
   CMP + Phosphatidylglycerophosphate-c0 => Glycerol 3-phosphate + CDP-diacylglycerol-c0  (c 2)
   Genes: PP4_25390 or PP4_48190 or PP4_53750

2112. Glycerol-3-phosphate acyltransferase (C12:0)
   Glycerol 3-phosphate + Dodecanoyl-ACP (n-C12:0ACP) => 1-dodecanoyl-sn-glycerol 3-phosphate + Acyl carrier protein  (c 2)
   Genes: PP4_38730 or PP4_41920

2113. Lysophospholipase L1 (2-acylglycerophosphotidate, n-C12:0) (periplasm)_c
   1-dodecanoyl-sn-glycerol 3-phosphate + H2O => H+ + Dodecanoate (n-C12:0) + Glycerol 3-phosphate  (c 2)
   Genes: PP4_51080

2114. Lysophospholipase L2 (2-acylglycerophosphoethanolamine, n-C12:0)_c
   H+ + Dodecanoate (n-C12:0) + Glycerophosphoethanolamine => 2-Acyl-sn-glycero-3-phosphoethanolamine dodecanoyl + H2O  (c 2)
   Genes: PP4_41650 or PP4_15840

2115. Lysophospholipase L2 (2-acylglycerophosphoethanolamine, n-C12:0)_c
   2-Acyl-sn-glycero-3-phosphoethanolamine dodecanoyl + H2O => H+ + Dodecanoate (n-C12:0) + Glycerophosphoethanolamine  (c 2)

2116. Lysophospholipase L2 (2-acylglycerophosphoglycerol, n-C12:0)_c
   H+ + Glycerophosphoglycerol + Dodecanoate (n-C12:0) => 2-Acyl-sn-glycero-3-phosphoglycerol dodecanoyl + H2O  (c 2)
   Genes: PP4_32090 and PP4_43130 and PP4_43140

2117. Lysophospholipase L2 (2-acylglycerophosphoglycerol, n-C12:0)_c
   2-Acyl-sn-glycero-3-phosphoglycerol dodecanoyl + H2O => H+ + Glycerophosphoglycerol + Dodecanoate (n-C12:0)  (c 2)
   Genes: PP4_32090 and PP4_43130 and PP4_43140

2118. Lysophospholipase L1 (2-acylglycerophosphoglycerol, n-C16:1) (periplasm)_c
   H+ + Glycerophosphoglycerol + hexadecenoate => H2O + 1-Acyl-sn-glycero-3-phosphoglycerol hexadec-9-enoyl  (c 2)
   Genes: PP4_12690 and PP4_52260

2119. Lysophospholipase L1 (2-acylglycerophosphoglycerol, n-C16:1) (periplasm)_c
   H2O + 1-Acyl-sn-glycero-3-phosphoglycerol hexadec-9-enoyl => H+ + Glycerophosphoglycerol + hexadecenoate  (c 2)
   Genes: PP4_12690 and PP4_52260

2120. Lysophospholipase L1 (2-acylglycerophosphoglycerol, n-C18:0) (periplasm)_c
   H+ + Glycerophosphoglycerol + Octadecanoate (n-C18:0) => H2O + 1-Acyl-sn-glycero-3-phosphoglycerol octadecanoyl  (c 2)
   Genes: PP4_17170 or PP4_17180

2121. Lysophospholipase L1 (2-acylglycerophosphoglycerol, n-C18:0) (periplasm)_c
   H2O + 1-Acyl-sn-glycero-3-phosphoglycerol octadecanoyl => H+ + Glycerophosphoglycerol + Octadecanoate (n-C18:0)  (c 2)
   Genes: PP4_17170 or PP4_17180

2122. Lysophospholipase L2 (2-acylglycerophosphoglycerol, n-C18:0)_c
   H+ + Glycerophosphoglycerol + Octadecanoate (n-C18:0) => 2-Acyl-sn-glycero-3-phosphoglycerol octadecanoyl + H2O  (c 2)
   Genes: PP4_12690 and PP4_52260

2123. 2-acyl-glycerophospho-glycerol acyltransferase (n-C18:0)_c
   2-Acyl-sn-glycero-3-phosphoglycerol octadecanoyl + Octadecanoate (n-C18:0) + ATP => H+ + Diphosphate + AMP + Phosphatidylglycerol dioctadecanoyl-c0  (c 2)
   Genes: PP4_12690 and PP4_52260

2124. Lysophospholipase L2 (2-acylglycerophosphoglycerol, n-C18:0)_c
   2-Acyl-sn-glycero-3-phosphoglycerol octadecanoyl + H2O => H+ + Glycerophosphoglycerol + Octadecanoate (n-C18:0)  (c 2)
   Genes: PP4_12690 and PP4_52260

2125. Lysophospholipase L1 (2-acylglycerophosphoglycerol, n-C14:1) (periplasm)_c
   H+ + Glycerophosphoglycerol + tetradecenoate => H2O + 1-Acyl-sn-glycero-3-phosphoglycerol tetradec-7-enoyl  (c 2)
   Genes: PP4_24860

2126. Lysophospholipase L1 (2-acylglycerophosphoglycerol, n-C14:1) (periplasm)_c
   H2O + 1-Acyl-sn-glycero-3-phosphoglycerol tetradec-7-enoyl => H+ + Glycerophosphoglycerol + tetradecenoate  (c 2)
   Genes: PP4_21020 and PP4_32550 and PP4_23950 and PP4_48050 and PP4_31370 and PP4_51840 and PP4_21770 and PP4_31580 and PP4_53430 and PP4_18840 and PP4_12200 and PP4_27230 and PP4_06170

2127. Lysophospholipase L2 (2-acylglycerophosphoglycerol, n-C18:1)_c
   H+ + Glycerophosphoglycerol + octadecenoate => 2-Acyl-sn-glycero-3-phosphoglycerol octadec-11-enoyl + H2O  (c 2)
   Genes: PP4_24950

2128. 2-acyl-glycerophospho-glycerol acyltransferase (n-C18:1)_c
   2-Acyl-sn-glycero-3-phosphoglycerol octadec-11-enoyl + ATP + octadecenoate => H+ + Diphosphate + Phosphatidylglycerol dioctadec-11-enoyl-c0 + AMP  (c 2)
   Genes: PP4_08160 and PP4_08150

2129. Lysophospholipase L2 (2-acylglycerophosphoglycerol, n-C18:1)_c
   2-Acyl-sn-glycero-3-phosphoglycerol octadec-11-enoyl + H2O => H+ + Glycerophosphoglycerol + octadecenoate  (c 2)
   Genes: PP4_15830 or PP4_38720

2130. Lysophospholipase L1 (2-acylglycerophosphoglycerol, n-C16:0) (periplasm)_c
   H+ + Hexadecanoate (n-C16:0) + Glycerophosphoglycerol => H2O + 1-Acyl-sn-glycero-3-phosphoglycerol hexadecanoyl  (c 2)
   Genes: PP4_41310

2131. Lysophospholipase L1 (2-acylglycerophosphoglycerol, n-C16:0) (periplasm)_c
   H2O + 1-Acyl-sn-glycero-3-phosphoglycerol hexadecanoyl => H+ + Hexadecanoate (n-C16:0) + Glycerophosphoglycerol  (c 2)
   Genes: PP4_44700

2132. 2-acyl-glycerophospho-glycerol acyltransferase (n-C16:0)_c
   Hexadecanoate (n-C16:0) + 2-Acyl-sn-glycero-3-phosphoglycerol hexadecanoyl + ATP => H+ + Diphosphate + AMP + Phosphatidylglycerol dihexadecanoyl-c0  (c 2)
   Genes: PP4_41770 and PP4_40690 or PP4_38170 or PP4_43290

2133. apolipoprotein N-acyltransferase (phosphatidylglycerol, periplasm)_c
   Phosphatidylglycerol dihexadecanoyl-c0 + applipoprotein => H+ + 2-Acyl-sn-glycero-3-phosphoglycerol hexadecanoyl + Lipoprotein  (c 2)
   Genes: PP4_18980

2134. Lysophospholipase L2 (2-acylglycerophosphoglycerol, n-C16:0)_c
   2-Acyl-sn-glycero-3-phosphoglycerol hexadecanoyl + H2O => H+ + Hexadecanoate (n-C16:0) + Glycerophosphoglycerol  (c 2)
   Genes: PP4_12690 and PP4_52260

2135. retinyl-palmitate palmitohydrolase
   H+ + Hexadecanoate (n-C16:0) + Retinol-c0 => Retinol palmitate-c0 + H2O  (c 2)
   Genes: PP4_03300

2136. retinyl-palmitate palmitohydrolase
   Retinol palmitate-c0 + H2O => H+ + Hexadecanoate (n-C16:0) + Retinol-c0  (c 2)
   Genes: PP4_19560

2137. Lysophospholipase L2 (2-acylglycerophosphoethanolamine, n-C16:0)_c
   H+ + Hexadecanoate (n-C16:0) + Glycerophosphoethanolamine => 2-Acyl-sn-glycero-3-phosphoethanolamine (n-C16:0) + H2O  (c 2)
   Genes: PP4_20600 or PP4_38740

2138. apolipoprotein N-acyltransferase (phosphatidylethanolamine, periplasm)_c
   H+ + 2-Acyl-sn-glycero-3-phosphoethanolamine (n-C16:0) + Lipoprotein => Phosphatidylethanolamine (dihexadecanoyl, n-C16:0) + applipoprotein  (c 2)
   Genes: PP4_12690 and PP4_52260

2139. Lysophospholipase L1 (2-acylglycerophosphotidate, n-C16:0) (periplasm)_c
   2 H+ + Hexadecanoate (n-C16:0) + Glycerol 3-phosphate => H2O + 1-hexadecanoyl-sn-glycerol 3-phosphate-c0  (c 2)
   Genes: PP4_41310

2140. 1-hexadecanoyl-sn-glycerol 3-phosphate O-acyltransferase (n-C16:0)
   Palmitoyl-ACP-c0 + 1-hexadecanoyl-sn-glycerol 3-phosphate-c0 => 1,2-dihexadecanoyl-sn-glycerol 3-phosphate-c0 + ACP-c0  (c 2)
   Genes: PP4_00500

2141. CDP-diacylglycerol synthetase (n-C16:0)
   CTP + 1,2-dihexadecanoyl-sn-glycerol 3-phosphate-c0 => H+ + Diphosphate + CDP-1,2-dihexadecanoylglycerol-c0  (c 2)
   Genes: PP4_41710

2142. Phosphatidylglycerol synthase (n-C16:0)
   Glycerol 3-phosphate + CDP-1,2-dihexadecanoylglycerol-c0 => CMP + Phosphatidylglycerophosphate dihexadecanoyl-c0  (c 2)
   Genes: PP4_16590

2143. phosphatidylglycerol phosphate phosphatase (periplasm, n-C16:0)
   Phosphatidylglycerophosphate dihexadecanoyl-c0 + H2O => H+ + Phosphatidylglycerol dihexadecanoyl-c0 + Phosphate  (c 2)

2144. Phosphatidylserine syntase (n-C16:0)
   L-Serine + CDP-1,2-dihexadecanoylglycerol-c0 => 2 H+ + CMP + phosphatidylserine dihexadecanoyl-c0  (c 2)
   Genes: PP4_21290